702439.159 (emmamglass/PATHGENN): Glycerolipid metabolism
Organism: Prevotella nigrescens F0103
3 reactions and 7 genes.
The model file names no subsystems; reactions are grouped by the subsystem or pathway that their identifiers have in BiGG, VMH, KEGG or MetaCyc, so a group may be only a fragment of its pathway.
Gene identifiers with a prefix, such as fcm:BIW12_12800, appear to be sequence matches in KEGG and can belong to other species.

1. Phosphatidylglycerol:Membrane-Derived-Oligosaccharide-D-Glucose Glycerophosphotransferase (rxn06850_c), EC 2.7.8.20
   Diglucosyl-diacylglycerol + Phosphatidylglycerol <=> Glycerophosphoglycoglycerolipid + 1,2-Diacyl-sn-glycerol  (cytosol)
   Genes: fcm:BIW12_12800 or emar:D1013_12115 or pswu:SY83_20815

2. ATP:1,2-diacylglycerol 3-phosphotransferase (rxn06139_c), EC 2.7.1.107
   1,2-Diacyl-sn-glycerol + ATP <=> 1,2-diacyl-sn-glycerol 3-phosphate + ADP + H+  (cytosol)
   Genes: bfb:VU15_04370 or pfus:ADJ77_02965

3. UDPglucose:1,2-diacylglycerol 3-D-glucosyltransferase (rxn06219_c), EC 2.4.1.157, 2.4.1.336
   UDP-glucose + 1,2-Diacyl-sn-glycerol <=> Glcbeta1->3acyl2Gro + UDP  (cytosol)
   Genes: ocy:OSSY52_22400 or slw:BRW62_07200